AGORA2 Capnocytophaga ochracea DSM 7271: Purine catabolism
Organism: Capnocytophaga ochracea DSM 7271
7 reactions and 5 genes.

- H2O + IMP => Inosine + phosphate in the cytosol. 5-Nucleotidase (IMP) (EC 3.1.3.5, 3.1.3.99), encoded by g.1959.peg.101 or g.1959.peg.485.
- Inosine + phosphate <=> Hypoxanthine + alpha-D-Ribose 1-phosphate in the cytosol. Purine-Nucleoside Phosphorylase (Inosine) (EC 2.4.2.1, 2.4.2.15), encoded by g.1959.peg.99 or g.1959.peg.1287.
- Deoxyinosine + phosphate <=> 2-Deoxy-D-ribose 1-phosphate + Hypoxanthine in the cytosol. Purine-Nucleoside Phosphorylase (Deoxyinosine) (EC 2.4.2.1, 2.4.2.4), encoded by g.1959.peg.1287 or g.1959.peg.99.
- 2-deoxyadenosine + phosphate <=> 2-Deoxy-D-ribose 1-phosphate + Adenine in the cytosol. Purine-Nucleoside Phosphorylase (Deoxyadenosine) (EC 2.4.2.1), encoded by g.1959.peg.99 or g.1959.peg.1287.
- Deoxyguanosine + phosphate <=> 2-Deoxy-D-ribose 1-phosphate + Guanine in the cytosol. Purine-Nucleoside Phosphorylase (Deoxyguanosine) (EC 2.4.2.1, 2.4.2.4), encoded by g.1959.peg.99 or g.1959.peg.1287.
- Guanosine + phosphate <=> Guanine + alpha-D-Ribose 1-phosphate in the cytosol. Purine-Nucleoside Phosphorylase (Guanosine) (EC 2.4.2.1, 2.4.2.15), encoded by g.1959.peg.99 or g.1959.peg.1287.
- Diphosphate + Xanthosine 5-phosphate <=> 5-Phospho-alpha-D-ribose 1-diphosphate + Xanthine in the cytosol. Xanthine phosphoribosyltransferase, reversible (EC 2.4.2.22, 2.4.2.8), encoded by g.1959.peg.1088.